SRR9274987.asm1 (Gibbons-Lab/2021_microbiome_course_data): Citric Acid Cycle
Organism: an organism or community that the file does not name
13 reactions and 16 genes.
The model file names no subsystems; reactions are grouped by the subsystem or pathway that their identifiers have in BiGG, VMH, KEGG or MetaCyc, so a group may be only a fragment of its pathway.

1. FRD, EC 1.3.5.1
   FADH2 + Fumarate -> FAD + Succinate  (cytosol)
   Genes: k141_51_28 or (k141_51_27 and k141_51_28)

2. Succinyl-CoA synthetase (ADP-forming) (SUCOAS), EC 6.2.1.5
   ATP + CoA + Succinate <-> ADP + Phosphate + Succinyl-CoA  (cytosol)
   Genes: k141_40_6 and k141_40_7

3. Fumarate reductase (FRD2)
   Fumarate + Menaquinol 8 -> Menaquinone 8 + Succinate  (cytosol)
   Genes: k141_51_28 or k141_52_36 or (k141_51_27 and k141_51_28)

4. Fumarate reductase (FRD3), EC 1.3.99.1
   2-Demethylmenaquinol 8 + Fumarate -> 2-Demethylmenaquinone 8 + Succinate  (cytosol)
   Genes: k141_51_28 or k141_52_36 or (k141_51_27 and k141_51_28)

5. Fumarase (FUM), EC 4.2.1.2
   Fumarate + H2O <-> L-Malate  (cytosol)
   Genes: k141_18_6

6. Malate dehydrogenase (MDH), EC 1.1.1.299, 1.1.1.37
   L-Malate + NAD+ <-> H+ + NADH + Oxaloacetate  (cytosol)
   Genes: k141_2_24 or k141_47_69

7. Citrate synthase (CS), EC 2.3.3.1, 2.3.3.16, 2.3.3.3
   Acetyl-CoA + H2O + Oxaloacetate -> Citrate + CoA + H+  (cytosol)
   Genes: k141_78_4

8. Aconitate hydratase (ACONT), EC 4.2.1.3
   Citrate <-> Isocitrate  (cytosol)
   Genes: k141_11_26 or k141_52_16 or (k141_11_25 and k141_11_26)

9. Aconitase (half-reaction B, Isocitrate hydro-lyase) (ACONTb), EC 4.2.1.3
   Cis-Aconitate + H2O <-> Isocitrate  (cytosol)
   Genes: k141_11_26 or k141_52_16

10. Isocitrate dehydrogenase (NADP) (ICDHyr), EC 1.1.1.42
   Isocitrate + NADP+ <-> 2-Oxoglutarate + CO2 + NADPH  (cytosol)
   Genes: k141_22_23 or k141_80_33

11. 2-Oxogluterate dehydrogenase (AKGDH), EC 1.2.1.52, 1.2.4.2, 1.8.1.4, 2.3.1.61
   2-Oxoglutarate + CoA + NAD+ -> CO2 + NADH + Succinyl-CoA  (cytosol)
   Genes: k141_20_13 or k141_71_4

12. Aconitase (half-reaction A, Citrate hydro-lyase) (ACONTa), EC 4.2.1.3
   Citrate <-> Cis-Aconitate + H2O  (cytosol)
   Genes: k141_11_26 or k141_52_16

13. Succinate dehydrogenase (SUCD1), EC 1.3.5.1
   FADH2 + Fumarate -> FAD + Succinate  (cytosol)
   Genes: k141_51_28 or (k141_51_27 and k141_51_28)

Genes: k141_11_26, k141_52_16, k141_11_25, k141_20_13, k141_71_4, k141_78_4, k141_51_28, k141_51_27, k141_52_36, k141_18_6, k141_22_23, k141_80_33, k141_2_24, k141_47_69, k141_40_6, k141_40_7